One subsystem of AGORA2 Helicobacter pylori OK310, a genome-scale metabolic model of Helicobacter pylori OK310, version 2.01: 15 reactions and 11 genes.
Reactions are grouped by the subsystem they have in other AGORA2 strains.

- L-aspartate + Fumarate => proton + Iminoaspartate + Succinate in the cytoplasm. L-aspartate oxidase (EC 1.4.3.16), no gene assigned.
- Dihydroxyacetone phosphate + Iminoaspartate => 2 Water + hydrogenphosphate + quinolinate(2-) in the cytoplasm. quinolinate synthase (EC 4.1.99.-), encoded by 1248726.3.45.peg.
- 2 proton + 5-Phospho-alpha-D-ribose 1-diphosphate + quinolinate(2-) => Carbon dioxide + Nicotinate D-ribonucleotide + Diphosphate in the cytoplasm. Nicotinate-Nucleotide Diphosphorylase (Carboxylating) (EC 2.4.2.19), encoded by 1248726.3.46.peg.
- ATP + proton + Nicotinate D-ribonucleotide => Deamino-NAD+ + Diphosphate in the cytoplasm. Nicotinate-Nucleotide Adenylyltransferase (EC 2.7.7.1, 2.7.7.18), encoded by 1248726.3.1307_4.peg.
- ATP + Deamino-NAD+ + Ammonium => AMP + proton + Nicotinamide adenine dinucleotide + Diphosphate in the cytoplasm. NAD synthase (nh3) (EC 6.3.1.5, 6.3.5.1), encoded by 1248726.3.356.peg.
- Deamino-NAD+ + Water <=> AMP + 2 proton + Nicotinate D-ribonucleotide in the cytoplasm. Deamino-NAD+ Nucleotidohydrolase (EC 3.6.1.9), encoded by WP_015428841.1.
- 5,6-Dimethylbenzimidazole + Nicotinate D-ribonucleotide => N1-(5-Phospho-alpha-D-ribosyl)-5,6-dimethylbenzimidazole + proton + Nicotinate in the cytoplasm. Nicotinate-nucleotide dimethylbenzimidazole phosphoribosyltransferase (EC 2.4.2.21), no gene assigned.
- proton + Nicotinate + 5-Phospho-alpha-D-ribose 1-diphosphate => Nicotinate D-ribonucleotide + Diphosphate in the cytoplasm. NAPRTase (EC 2.4.2.11), no gene assigned.
- proton + Nicotinate + alpha-D-Ribose 1-phosphate <=> Nicotinate D-ribonucleoside + hydrogenphosphate in the cytoplasm. nucleotide phosphatase (EC 2.4.2.1), encoded by HPOK310_RS05570 or WP_000187675.1 or WP_015429562.1.
- Water + Nicotinamide adenine dinucleotide => AMP + 2 proton + NMN in the cytoplasm. NAD diphosphatase (EC 3.6.1.22, 3.6.1.9), encoded by WP_015428841.1.
- ATP + proton + NMN => Nicotinamide adenine dinucleotide + Diphosphate in the cytoplasm. nicotinamide-nucleotide adenylyltransferase (EC 2.7.7.1, 2.7.7.18), encoded by HPOK310_RS06375.
- ADP + proton + NMN => ATP + N-Ribosylnicotinamide in the cytoplasm. NMN phosphatase (EC 3.1.3.2), encoded by HPOK310_RS01845.
- hydrogenphosphate + N-Ribosylnicotinamide <=> proton + Nicotinamide + alpha-D-Ribose 1-phosphate in the cytoplasm. Purine-Nucleoside Phosphorylase (EC 2.4.2.-, 2.4.2.1), encoded by HPOK310_RS05570 or WP_015429562.1 or WP_000187675.1.
- ATP + Nicotinamide adenine dinucleotide => ADP + proton + Nicotinamide adenine dinucleotide phosphate in the cytoplasm. NAD Kinase (EC 2.7.1.23), encoded by HPOK310_RS07400.
- dTTP + Nicotinamide adenine dinucleotide => dTDP + proton + Nicotinamide adenine dinucleotide phosphate in the cytoplasm. NAD kinase (dTTP) (EC 2.7.1.23), encoded by HPOK310_RS07400.

Genes: WP_015428841.1, HPOK310_RS07400, 1248726.3.356.peg, HPOK310_RS06375, HPOK310_RS01845, 1248726.3.1307_4.peg, 1248726.3.46.peg, HPOK310_RS05570, WP_000187675.1, WP_015429562.1, 1248726.3.45.peg

Subsystem: NAD metabolism